One subsystem of Bradyrhizobium japonicum USDA 110 SEED model (ModelSEED/ProjectNotebooks), a genome-scale metabolic model of Bradyrhizobium diazoefficiens USDA 110: 6 reactions and 10 genes.

- H2O + Indole-3-acetamide → NH3 + Indoleacetate in the cytosol. Indole-3-acetamide amidohydrolase (EC 3.5.1.4), encoded by peg.6413 or peg.973.
- O2 + Phenylpyruvate → CO2 + 2-Hydroxyphenylacetate in the cytosol. Phenylpyruvate:oxygen oxidoreductase (hydroxylating,decarboxylating) (EC 1.13.11.27), encoded by peg.1053 or peg.339.
- H2O + NAD + 5-Carboxymethyl-2-hydroxymuconic semialdehyde ⇌ NADH + 2 H+ + 5-Carboxymethyl-2-hydroxymuconate in the cytosol. 5-carboxymethyl-2-hydroxymuconic-semialdehyde:NAD+ oxidoreductase (EC 1.2.1.45), encoded by peg.2968.
- 5-Carboxymethyl-2-hydroxymuconate ⇌ 5-Carboxy-2-oxohept-3-enedioate in the cytosol. 5-Carboxymethyl-2-hydroxymuconate (EC 5.3.3.10), encoded by peg.2969.
- 2,4-Dihydroxyhept-2-enedioate → H2O + 2-Oxohept-3-enedioate in the cytosol. rxn02883 (EC 4.2.1.-), encoded by peg.1240 or peg.2970 or peg.5831.
- 2,4-Dihydroxyhept-2-enedioate → Pyruvate + 4-Oxobutanoate in the cytosol. rxn01203 (EC 4.1.2.-), encoded by peg.2973.

Subsystem: Aromatic amino acid degradation